AGORA2 Vibrio parahaemolyticus AQ3810: Alanine and aspartate metabolism
Organism: Vibrio parahaemolyticus AQ3810
13 reactions and 21 genes.

reaction | equation | compartment | EC | gene rule | PMID
AGTi: Alanine glyoxylate aminotransferase (irreversible) | L-alanine + glyoxylate → Glycine + Pyruvate | cytosol | 2.6.1.44 | D030_RS09115 and D030_RS09115 | -
ALAD_R: Alanine dehydrogenase (EC 1.4.1.1) | L-alanine + H2O + NAD+ ⇌ H+ + NADH + Ammonium + Pyruvate | cytosol | 1.4.1.1 | WP_005459904.1 or D030_RS05425 | -
ALAR: Alanine Racemase | L-alanine ⇌ D-alanine | cytosol | 5.1.1.1 | WP_005455851.1 or WP_005461017.1 or WP_050601939.1 or D030_RS11465 | -
ALAALA: D-alanine--D-alanine ligase (EC 6.3.2.4) | 2 D-alanine + ATP → ADP + D-Alanyl-D-alanine + H+ + phosphate | cytosol | 6.3.2.4 | - | -
DAAD: D-Amino acid dehydrogenase | D-alanine + FAD + H2O → FADH2 + Ammonium + Pyruvate | cytosol | 1.4.99.1 | D030_RS24115 | -
NACASPAH: N-Acetyl-L-Aspartate Amidohydrolase | N-acetyl-L-aspartate(2-) + H2O → Acetate + L-aspartate | cytosol | 3.5.1.15 | D030_RS00860 | -
ARGSS: Argininosuccinate Synthase | L-aspartate + ATP + L-citrulline → AMP + N(omega)-(L-Arginino)succinate + H+ + Diphosphate | cytosol | 6.3.4.5 | WP_031842818.1 or D030_RS11580 | -
ARGSL: Argininosuccinate Lyase | N(omega)-(L-Arginino)succinate ⇌ L-arginine + Fumarate | cytosol | 4.3.2.1 | D030_RS11575 | -
ASNS1: Asparagine Synthase (Glutamine-Hydrolysing) | L-aspartate + ATP + L-glutamine + H2O → AMP + L-asparagine + L-glutamate + H+ + Diphosphate | cytosol | 6.3.5.4 | D030_RS03940 | -
HAGAT: L-Asparagine:hydroxylamine gamma-aspartyltransferase | L-asparagine + H+ + Hydroxylamine ⇌ L-Aspartylhydroxamate + Ammonium | cytosol | - | WP_005455487.1 | -
r0127: L-Asparagine Amidohydrolase / Cyanoamino Acid Metabolism / Nitrogen Metabolism Ec:3.5.1.1 Ec:3.5.1.38 | L-asparagine + H2O → L-aspartate + Ammonium | cytosol | 3.5.1.38 | D030_RS01170 | -
ASPT: L-aspartase | L-aspartate → Fumarate + Ammonium | cytosol | 4.3.1.1 | D030_RS08585 or WP_031842654.1 or WP_005460458.1 | -
ASPTA: Aspartate Transaminase | 2-Oxoglutarate + L-aspartate ⇌ L-glutamate + Oxaloacetate | cytosol | 2.6.1.1 | D030_RS04470 or D030_RS22660 or D030_RS20080 | -